Polyketide sugar unit biosynthesis in Pyrococcus kodakaraensis (strain ATCC BAA-918 / JCM 12380 / KOD1)
Subsystem of Path2Models BMID000000140916, a genome-scale metabolic model of Pyrococcus kodakaraensis (strain ATCC BAA-918 / JCM 12380 / KOD1). It holds 1 reaction and 2 genes.
The model assigns no subsystems; reactions are grouped by the KEGG pathway of their KEGG reaction, so a group may be only a fragment of its pathway. Arrows are two-way because the pipeline did not curate directions.

1. dTTP:alpha-D-glucose-1-phosphate thymidylyltransferase, EC 2.7.7.24, 2.7.7.33
   H(+) + diphosphate(3-) + dTDP-alpha-D-glucose <=> H(+) + dTTP(3-) + alpha-D-glucose 1-phosphate(2-)  (intracellular)
   Genes: TK_RS08555 [TK1711] or TK_RS11480 [TK2279]
   KEGG R02328